262_or_mb1_mdr_rdr_dp_mb2_lib_bz_fix (JorgeAEP/JorgeEspejel_MasterThesis): Fatty Acid Metabolism
Organism: an organism or community that the file does not name
132 reactions and 9 genes.
The model file names no subsystems; reactions are grouped by the subsystem or pathway that their identifiers have in BiGG, VMH, KEGG or MetaCyc, so a group may be only a fragment of its pathway.

reaction | equation | compartment | EC | gene rule | PMID
3HPTNCOAR: 3R 3 Hydroxypentanoyl CoA reductase | 3-Hydroxypentoyl-CoA + NADP+ -> 3 Oxopentanoyl CoA + H+ + NADPH | cytosol | - | HEJEAJ_01030 | -
KAT33: 3 Oxopentanoyl CoA thiolase | 3 Oxopentanoyl CoA + CoA -> Acetyl-CoA + Propanoyl-CoA | cytosol | - | - | -
FAS80_L: Fatty acid synthase  n C80   lumped reaction | Acetyl-CoA + 8 H+ + 3 Malonyl CoA + 6 NADPH -> 3 CO2 + 4 CoA + 2 H2O + 6 NADP+ + Octanoate (n-C8:0) | cytosol | 2.3.1.85 | HEJEAJ_01600 | -
FAS100: Fatty acid synthase  n C100 | 3 H+ + Malonyl CoA + 2 NADPH + Octanoate (n-C8:0) -> CO2 + CoA + Decanoate (n-C10:0) + H2O + 2 NADP+ | cytosol | 2.3.1.85 | HEJEAJ_01600 | -
FAS120: Fatty acid synthase  n C120 | Decanoate (n-C10:0) + 3 H+ + Malonyl CoA + 2 NADPH -> CO2 + CoA + Dodecanoate (n-C12:0) + H2O + 2 NADP+ | cytosol | 2.3.1.85 | HEJEAJ_01600 | -
FAS140: Fatty acid synthase  n C140 | Dodecanoate (n-C12:0) + 3 H+ + Malonyl CoA + 2 NADPH -> CO2 + CoA + H2O + 2 NADP+ + Tetradecanoate (n-C14:0) | cytosol | 2.3.1.85 | HEJEAJ_01600 | -
FAS160: Fatty acid synthase  n C160 | 3 H+ + Malonyl CoA + 2 NADPH + Tetradecanoate (n-C14:0) -> CO2 + CoA + H2O + Hexadecanoate (n-C16:0) + 2 NADP+ | cytosol | 2.3.1.85 | HEJEAJ_01600 | -
FAS180: Fatty acid synthase  n C180 | 3 H+ + Hexadecanoate (n-C16:0) + Malonyl CoA + 2 NADPH -> CO2 + CoA + H2O + 2 NADP+ + Octadecanoate (n-C18:0) | cytosol | 2.3.1.85 | HEJEAJ_01600 | -
HMR_0188: Long-Chain-Fatty-Acid Coenzyme A Ligase | ATP + CoA + Dodecanoate (n-C12:0) -> AMP + Dodecanoyl-CoA (n-C12:0CoA) + Diphosphate | cytosol | - | HEJEAJ_01393 | -
DESAT16: Palmitoyl CoA desaturase  n C160CoA   n C161CoA | H+ + NADPH + O2 + Palmitoyl-CoA (n-C16:0CoA) -> 2 H2O + Hexadecenoyl-CoA (n-C16:1CoA) + NADP+ | cytosol | 1.14.19.1 | HEJEAJ_01052 | -
ACOAD23f: Acyl CoA dehydrogenase  cis hexadec 9 enoyl CoA | FAD + Hexadecenoyl-CoA (n-C16:1CoA) <-> FADH2 + (E)-hexadec-2-enoyl-CoA | cytosol | - | - | -
ECOAH26: 3 hydroxyacyl CoA dehydratase  3 hydroxy  9Z  hexadecenyl CoA | S 3 hydroxy 9Z hexadecenyl CoA <-> H2O + (E)-hexadec-2-enoyl-CoA | cytosol | - | HEJEAJ_01030 | -
DESAT18: Stearoyl CoA desaturase  n C180CoA   n C181CoA | H+ + NADPH + O2 + Stearoyl-CoA (n-C18:0CoA) -> 2 H2O + NADP+ + Octadecenoyl-CoA (n-C18:1CoA) | cytosol | 1.14.19.1 | HEJEAJ_01052 | -
ACOAD26f: Acyl CoA dehydrogenase  acyl CoA dehydrogenase  oleicyl CoA   C181d9 | FAD + Octadecenoyl-CoA (n-C18:1CoA) <-> FADH2 + Trans cis octadeca 2 9 dienoyl CoA | cytosol | - | - | -
ECOAH29: 3 hydroxyacyl CoA dehydratase  3 hydroxy  9Z  octadecenyl CoA | S 3 hydroxy 9Z octadecenyl CoA <-> H2O + Trans cis octadeca 2 9 dienoyl CoA | cytosol | - | HEJEAJ_01030 | -
ECOAH25: 3 hydroxyacyl CoA dehydratase  3 hydroxy  11Z  octadecenyl CoA | 3 hydroxy 11Z octadecenyl CoA <-> H2O + Trans cis octadeca 2 11 dienoyl CoA | cytosol | - | HEJEAJ_01030 | -
ACOAD22f: Acyl CoA dehydrogenase  vaccenyl CoA | FAD + Vaccenyl coenzyme A <-> FADH2 + Trans cis octadeca 2 11 dienoyl CoA | cytosol | - | - | -
ECOAH27: 3 hydroxyacyl CoA dehydratase  3 hydroxy  7Z  tetradecenyl CoA | S 3 hydroxy 7Z tetradecenyl CoA <-> H2O + Trans cis tetradeca 2 7 dienoyl CoA | cytosol | - | HEJEAJ_01030 | -
ACOAD24f: Acyl CoA dehydrogenase  cis tetradec 7 enoyl CoA | FAD + Tetradecenoyl-CoA (n-C14:1CoA) <-> FADH2 + Trans cis tetradeca 2 7 dienoyl CoA | cytosol | - | - | -
ECOAH28: 3 hydroxyacyl CoA dehydratase  3 hydroxy  5Z  dodedecenyl CoA | S 3 hydroxy 5Z dodedecenyl CoA <-> Trans cis dodedeca 2 5 dienoyl CoA + H2O | cytosol | - | HEJEAJ_01030 | -
ACOAD25f: Acyl CoA dehydrogenase  cis dodedec 5 enoyl CoA  C121d5 | FAD + Cis dodedec 5 enoyl CoA <-> FADH2 + Trans cis dodedeca 2 5 dienoyl CoA | cytosol | - | - | -
ECOAH30: 3 hydroxyacyl CoA dehydratase  3 hydroxy  7Z  hexadecenyl CoA | S 3 hydroxy 7Z hexadecenyl CoA <-> H2O + Trans cis hexadeca 2 7 dienoyl CoA | cytosol | - | HEJEAJ_01030 | -
ACOAD27f: Acyl CoA dehydrogenase  cis hexadec 7 enoyl CoA | FAD + Cis hexadec 7 enoyl CoA <-> FADH2 + Trans cis hexadeca 2 7 dienoyl CoA | cytosol | - | - | -
ECOAH31: 3 hydroxyacyl CoA dehydratase  3 hydroxy  5Z  tetradecenyl CoA | 3-hydroxy-(5Z)-dodecenoyl-CoA <-> H2O + Trans cis tetradeca 2 5 dienoyl CoA | cytosol | - | HEJEAJ_01030 | -
ACOAD28f: Acyl CoA dehydrogenase  cis tetradec 5 enoyl CoA | FAD + Cis tetradec 5 enoyl CoATetradecenoyl CoA n C141d5CoA <-> FADH2 + Trans cis tetradeca 2 5 dienoyl CoA | cytosol | - | - | -
ECOAH32: 3 hydroxyacyl CoA dehydratase  3 hydroxy  6Z  octadecenyl CoA | S 3 hydroxy 6Z octadecenyl CoA <-> H2O + Trans cis octadeca 2 6 dienoyl CoA | cytosol | - | HEJEAJ_01030 | -
ACOAD29f: Acyl CoA dehydrogenase  petroselenyl CoA | FAD + Petroselenic coenzyme A <-> FADH2 + Trans cis octadeca 2 6 dienoyl CoA | cytosol | - | - | -
ECOAH33: 3 hydroxyacyl CoA dehydratase  3 hydroxy  4Z  hexadecenyl CoA | S 3 hydroxy 4Z hexadecenyl CoA <-> H2O + Trans cis hexadeca 2 4 dienoyl CoA | cytosol | - | HEJEAJ_01030 | -
ACOAD30f: Acyl CoA dehydrogenase  cis hexadec 4 enoyl CoA | FAD + Cis hexadec 4 enoyl CoA <-> FADH2 + Trans cis hexadeca 2 4 dienoyl CoA | cytosol | - | - | -
ECOAH34: 3 hydroxyacyl CoA dehydratase  3 hydroxy  9Z 12Z  octadec dienyl CoA | S 3 hydroxy 9Z 12Z octadecedienyl CoA <-> H2O + Trans cis cis octadeca 2 9 12 trienoyl CoA | cytosol | - | HEJEAJ_01030 | -
ACOAD31f: Acyl CoA dehydrogenase  linoleic coenzyme A | FAD + Linoleic coenzyme A <-> FADH2 + Trans cis cis octadeca 2 9 12 trienoyl CoA | cytosol | - | - | -
ECOAH35: 3 hydroxyacyl CoA dehydratase  3 hydroxy  7Z 10Z  hexadec dienyl CoA | 3-hydroxy-(7Z,10Z)-hexadecadienoyl-CoA <-> H2O + Trans cis cis hexadeca 2 7 10 trienoyl CoA | cytosol | - | HEJEAJ_01030 | -
ACOAD32f: Acyl CoA dehydrogenase  cis cis hexadec 7 10 dienoyl CoA | FAD + Cis cis hexadec 7 10 dienoyl CoA <-> FADH2 + Trans cis cis hexadeca 2 7 10 trienoyl CoA | cytosol | - | - | -
ECOAH36: 3 hydroxyacyl CoA dehydratase  3 hydroxy  5Z 8Z  tetradec dienyl CoA | S 3 hydroxy 5Z 8Z tetradecedienyl CoA <-> H2O + Trans cis cis tetradec 2 5 8 trienoyl CoA | cytosol | - | HEJEAJ_01030 | -
ACOAD33f: Acyl CoA dehydrogenase  cis cis tetradec 5 8 dienoyl CoA | FAD + Cis cis tetradec 5 8 dienoyl CoA <-> FADH2 + Trans cis cis tetradec 2 5 8 trienoyl CoA | cytosol | - | - | -
ECOAH37: 3 hydroxyacyl CoA dehydratase  3 hydroxy  6Z  dodedecenyl CoA | S 3 hydroxy 6Z dodedecenyl CoA <-> Trans cis dodedec 2 6 dienoyl CoA + H2O | cytosol | - | HEJEAJ_01030 | -
ECOAH38: 3 hydroxyacyl CoA dehydratase  3 hydroxy  4Z  decenyl CoA | 3 Hydroxy 4Z decenoyl CoA <-> 2 trans 4 cis decadienoyl CoA + H2O | cytosol | - | HEJEAJ_01030 | -
24DECOAR: 2 4 dienoyl CoA reductase | 2 trans 4 cis decadienoyl CoA + H+ + NADPH -> Trans-Dec-2-enoyl-CoA + NADP+ | cytosol | - | HEJEAJ_02251 | -
ACOAD34f: Acyl CoA dehydrogenase  4 cis decenoyl CoA | FAD + 4 cis decenoyl CoA <-> FADH2 + 2 trans 4 cis decadienoyl CoA | cytosol | - | - | -
FACOAL141: Fatty acid  CoA ligase  tetradecenoate | ATP + CoA + Tetradecenoate (n-C14:1) -> AMP + Diphosphate + Tetradecenoyl-CoA (n-C14:1CoA) | cytosol | 6.2.1.3 | HEJEAJ_01393 | -
FACOAL181d11tpp: Fatty acid CoA ligase  octadecenoate transport via vectoral Co A coupling | ATP [cytosol] + CoA [cytosol] + H+ [periplasm] + Vaccenic acid [periplasm] -> AMP [cytosol] + H+ [cytosol] + Diphosphate [cytosol] + Vaccenyl coenzyme A [cytosol] | several | - | HEJEAJ_01393 | -
HMR_0260: Palmitoyl Coenzyme A Hydrolase | H2O + Vaccenyl coenzyme A -> CoA + H+ + Vaccenic acid | cytosol | - | HEJEAJ_00892 | -
FACOAL181d6t2pp: Fatty acid CoA ligase  petroselenic acid transport via vectoral Co A coupling | ATP [cytosol] + CoA [cytosol] + H+ [periplasm] + Petroselaidic acid [periplasm] -> AMP [cytosol] + H+ [cytosol] + Diphosphate [cytosol] + Petroselenic coenzyme A [cytosol] | several | - | HEJEAJ_01393 | -
FACOAL182t2pp: Fatty acid CoA ligase  linoleic acid transport via vectoral Co A coupling | ATP [cytosol] + CoA [cytosol] + H+ [periplasm] + Linoleic acid (all cis C18:2) n-6 [periplasm] -> AMP [cytosol] + H+ [cytosol] + Linoleic coenzyme A [cytosol] + Diphosphate [cytosol] | several | - | HEJEAJ_01393 | -
FACOAE1829Z12Z: Linoleoyl-CoA hydrolase (18:2(9Z,12Z)) | H2O + Linoleic coenzyme A -> CoA + H+ + Linoleic acid (all cis C18:2) n-6 | cytosol | 3.1.2.2 | HEJEAJ_00892 | -
FACOAL60i: Fatty acid  CoA ligase  hexanoate | ATP + CoA + Hexanoate (n-C6:0) -> AMP + Hexanoyl-CoA (n-C6:0CoA) + Diphosphate | cytosol | - | HEJEAJ_01393 | -
FACOAL70t2pp: Fatty acid  CoA ligase  heptanoate transport via vectoral Co A coupling | ATP [cytosol] + CoA [cytosol] + H+ [periplasm] + Heptanoate [periplasm] -> AMP [cytosol] + H+ [cytosol] + Heptanoyl-COA [cytosol] + Diphosphate [cytosol] | several | - | HEJEAJ_01393 | -
ACOAD10f: Acyl CoA dehydrogenase  heptanoyl CoA | FAD + Heptanoyl-COA <-> FADH2 + Hep 2 enoyl CoA | cytosol | - | - | -
ECOAH14: 3 hydroxyacyl CoA dehydratase  3 hydroxyheptanoyl CoA | H2O + Hep 2 enoyl CoA <-> 3 Hydroxyheptanoyl CoA | cytosol | - | HEJEAJ_01030 | -
HACD10i: 3 hydroxyacyl CoA dehydrogenase   3 oxoheptaryl CoA | 3 Hydroxyheptanoyl CoA + NAD+ -> 3 oxoheptanoyl CoA + H+ + NADH | cytosol | - | HEJEAJ_01030 or HEJEAJ_01175 | -
KAT10: Acetyl CoA C acyltransferase  3 oxoheptaryl CoA | 3 oxoheptanoyl CoA + CoA -> Acetyl-CoA + Pentanoyl-CoA | cytosol | - | HEJEAJ_01190 | -
FACOAE50: Fatty acid CoA thioesterase  pentanoate | H2O + Pentanoyl-CoA -> CoA + H+ + Pentanoate | cytosol | - | HEJEAJ_00892 | -
FACOAL50i: Fatty acid  CoA ligase  pentanoate | ATP + CoA + Pentanoate -> AMP + Diphosphate + Pentanoyl-CoA | cytosol | - | HEJEAJ_01393 | -
FACOAE70: Fatty acid CoA thioesterase  heptanoate | H2O + Heptanoyl-COA -> CoA + H+ + Heptanoate | cytosol | - | HEJEAJ_00892 | -
FACOAL_70_c: Acyl-CoA synthetase (7:0) | ATP + CoA + Heptanoate -> AMP + Heptanoyl-COA + Diphosphate | cytosol | - | HEJEAJ_01393 | -
FACOAL90t2pp: Fatty acid  CoA ligase  nonanoic acid transport via vectoral Co A coupling | ATP [cytosol] + CoA [cytosol] + H+ [periplasm] + Nonanoate [periplasm] -> AMP [cytosol] + H+ [cytosol] + Nonanoyl CoA [cytosol] + Diphosphate [cytosol] | several | - | HEJEAJ_01393 | -
ACOAD11f: Acyl CoA dehydrogenase  nonanoyl CoA | FAD + Nonanoyl CoA <-> FADH2 + Nona 2 enoyl CoA | cytosol | - | - | -
ECOAH15: 3 hydroxyacyl CoA dehydratase  3 hydroxynonanoyl CoA | H2O + Nona 2 enoyl CoA <-> 3 Hydroxynonanoyl CoA | cytosol | - | HEJEAJ_01030 | -
HACD11i: 3 hydroxyacyl CoA dehydrogenase  3 oxononaryl CoA | 3 Hydroxynonanoyl CoA + NAD+ -> 3 Oxononanoyl CoA + H+ + NADH | cytosol | - | HEJEAJ_01030 or HEJEAJ_01175 | -
KAT11: Acetyl CoA C acyltransferase  3 oxononaryl CoA | 3 Oxononanoyl CoA + CoA -> Acetyl-CoA + Heptanoyl-COA | cytosol | - | HEJEAJ_01190 | -
FACOAE90: Fatty acid CoA thioesterase  nonanoate | H2O + Nonanoyl CoA -> CoA + H+ + Nonanoate | cytosol | - | HEJEAJ_00892 | -
FACOAL90i: Fatty acid  CoA ligase  nonanoic acid | ATP + CoA + Nonanoate -> AMP + Nonanoyl CoA + Diphosphate | cytosol | - | HEJEAJ_01393 | -
FACOALP100t2pp: Fatty acid  CoA ligase  Phenyl decanoate transport via vectoral Co A coupling | ATP [cytosol] + CoA [cytosol] + H+ [periplasm] + 10 Phenyldecanoic acid [periplasm] -> AMP [cytosol] + H+ [cytosol] + Phenyl Decanoyl CoA Phe C100CoA [cytosol] + Diphosphate [cytosol] | several | - | HEJEAJ_01393 | -
ACOAD12f: Acyl CoA dehydrogenase  Phenyldecanoyl CoA | FAD + Phenyl Decanoyl CoA Phe C100CoA <-> FADH2 + Phenyl deca 2 enoyl CoA | cytosol | - | HEJEAJ_00679 | -
ECOAH16: 3 hydroxyacyl CoA dehydratase  3 hydroxyphenyldecanoyl CoA | H2O + Phenyl deca 2 enoyl CoA <-> 3 Hydroxyphenyldecanoyl CoA | cytosol | - | HEJEAJ_01030 | -
HACD12i: 3 hydroxyacyl CoA dehydrogenase  3 oxophenydecanoyl CoA | 3 Hydroxyphenyldecanoyl CoA + NAD+ -> 3 Oxophenyldecanoyl CoA + H+ + NADH | cytosol | - | HEJEAJ_01030 | -
FACOALP50t2pp: Fatty acid  CoA ligase  Phenyl pentanoate transport via vectoral Co A coupling | ATP [cytosol] + CoA [cytosol] + H+ [periplasm] + 5 phenylvaleric acid [periplasm] -> AMP [cytosol] + H+ [cytosol] + Diphosphate [cytosol] + Phenyl Pentanoyl CoA Phe C50CoA [cytosol] | several | - | HEJEAJ_01393 | -
ACOAD17f: Acyl CoA dehydrogenase  Phenylpentanoyl CoA | FAD + Phenyl Pentanoyl CoA Phe C50CoA <-> FADH2 + Phenyl pent 2 enoyl CoA | cytosol | - | HEJEAJ_00679 | -
ECOAH21: 3 hydroxyacyl CoA dehydratase  3 hydroxyphenylpentanoyl CoA | H2O + Phenyl pent 2 enoyl CoA <-> 3 Hydroxyphenylpentanoyl CoA | cytosol | - | HEJEAJ_01030 | -
HACD17i: 3 hydroxyacyl CoA dehydrogenase  3 oxophenypentanoyl CoA | 3 Hydroxyphenylpentanoyl CoA + NAD+ -> 3 Oxophenylpentanoyl CoA + H+ + NADH | cytosol | - | HEJEAJ_01030 | -
KAT17: Acetyl CoA C acyltransferase  3 oxophenylpentaoyl CoA | 3 Oxophenylpentanoyl CoA + CoA -> Acetyl-CoA + 3 Phenyl propionyl CoA Phe C30 CoA | cytosol | - | - | -
ACOAD19f: Acyl CoA dehydrogenase  Phenylpropionyl CoA | FAD + 3 Phenyl propionyl CoA Phe C30 CoA <-> FADH2 + Cinnamoyl CoA | cytosol | - | HEJEAJ_00679 | -
CINNMCOAH: Cinnamoyl CoA Hydrolase | Cinnamoyl CoA + H2O -> Trans-Cinnamate + CoA + H+ | cytosol | - | - | -
FACOALP60t2pp: Fatty acid  CoA ligase  Phenyl hexanoate transport via vectoral Co A coupling | ATP [cytosol] + CoA [cytosol] + H+ [periplasm] + 6 Phenylhexanoic acid [periplasm] -> AMP [cytosol] + H+ [cytosol] + Phenyl Hexanoyl CoA Phe C160CoA [cytosol] + Diphosphate [cytosol] | several | - | HEJEAJ_01393 | -
ACOAD16f: Acyl CoA dehydrogenase  Phenylhexanoyl CoA | FAD + Phenyl Hexanoyl CoA Phe C160CoA <-> FADH2 + Phenyl hexa 2 enoyl CoA | cytosol | - | HEJEAJ_00679 | -
ECOAH20: 3 hydroxyacyl CoA dehydratase  3 hydroxyphenylhexanoyl CoA | H2O + Phenyl hexa 2 enoyl CoA <-> 3 Hydroxyphenylhexanoyl CoA | cytosol | - | HEJEAJ_01030 | -
HACD16i: 3 hydroxyacyl CoA dehydrogenase  3 oxophenyhexanoyl CoA | 3 Hydroxyphenylhexanoyl CoA + NAD+ -> 3 Oxophenylhexanoyl CoA + H+ + NADH | cytosol | - | HEJEAJ_01030 | -
KAT16: Acetyl CoA C acyltransferase  3 oxophenylhexanoyl CoA | 3 Oxophenylhexanoyl CoA + CoA -> Acetyl-CoA + 4 Phenyl butyryl CoA Phe C4CoA | cytosol | - | - | -
ACOAD18f: Acyl CoA dehydrogenase  Phenylbutyryl CoA | FAD + 4 Phenyl butyryl CoA Phe C4CoA <-> FADH2 + 4 Phenyl but 2 enoyl CoA | cytosol | - | HEJEAJ_00679 | -
ECOAH22: 3 hydroxyacyl CoA dehydratase  3 hydroxyphenylbutyryl CoA | H2O + 4 Phenyl but 2 enoyl CoA <-> 3 Hydroxyphenylbutanoyl CoA | cytosol | - | HEJEAJ_01030 | -
HACD18i: 3 hydroxyacyl CoA dehydrogenase  3 oxophenybutyryl CoA | 3 Hydroxyphenylbutanoyl CoA + NAD+ -> 3 Oxophenylbutanoyl CoA + H+ + NADH | cytosol | - | HEJEAJ_01030 | -
KAT18: Acetyl CoA C acyltransferase  3 oxophenylbutyryl CoA | 3 Oxophenylbutanoyl CoA + CoA -> Acetyl-CoA + Phenylacetyl-CoA | cytosol | - | - | -
FACOALP70t2pp: Fatty acid  CoA ligase  Phenyl heptanoate transport via vectoral Co A coupling | ATP [cytosol] + CoA [cytosol] + H+ [periplasm] + 7 Phenylheptanoic acid [periplasm] -> AMP [cytosol] + H+ [cytosol] + Phenyl Heptanoyl CoA Phe C70CoA [cytosol] + Diphosphate [cytosol] | several | - | HEJEAJ_01393 | -
ACOAD15f: Acyl CoA dehydrogenase  Phenylheptanoyl CoA | FAD + Phenyl Heptanoyl CoA Phe C70CoA <-> FADH2 + Phenyl hepta 2 enoyl CoA | cytosol | - | HEJEAJ_00679 | -
ECOAH19: 3 hydroxyacyl CoA dehydratase  3 hydroxyphenylheptanoyl CoA | H2O + Phenyl hepta 2 enoyl CoA <-> 3 Hydroxyphenylheptanoyl CoA | cytosol | - | HEJEAJ_01030 | -
HACD15i: 3 hydroxyacyl CoA dehydrogenase  3 oxophenyheptanoyl CoA | 3 Hydroxyphenylheptanoyl CoA + NAD+ -> 3 Oxophenylheptanoyl CoA + H+ + NADH | cytosol | - | HEJEAJ_01030 | -
FACOALP80t2pp: Fatty acid  CoA ligase  Phenyl octanoate transport via vectoral Co A coupling | ATP [cytosol] + CoA [cytosol] + H+ [periplasm] + 8 Phenyloctanoic acid [periplasm] -> AMP [cytosol] + H+ [cytosol] + Phenyl Octanoyl CoA Phe C80CoA [cytosol] + Diphosphate [cytosol] | several | - | HEJEAJ_01393 | -
ACOAD14f: Acyl CoA dehydrogenase  Phenyloctanoyl CoA | FAD + Phenyl Octanoyl CoA Phe C80CoA <-> FADH2 + Phenyl octa 2 enoyl CoA | cytosol | - | HEJEAJ_00679 | -
ECOAH18: 3 hydroxyacyl CoA dehydratase  3 hydroxyphenyloctanoyl CoA | H2O + Phenyl octa 2 enoyl CoA <-> 3 Hydroxyphenyloctanoyl CoA | cytosol | - | HEJEAJ_01030 | -
HACD14i: 3 hydroxyacyl CoA dehydrogenase  3 oxophenyoctanoyl CoA | 3 Hydroxyphenyloctanoyl CoA + NAD+ -> 3 Oxophenyloctanoyl CoA + H+ + NADH | cytosol | - | HEJEAJ_01030 | -
FACOALP90t2pp: Fatty acid  CoA ligase  Phenyl nonanoate transport via vectoral Co A coupling | ATP [cytosol] + CoA [cytosol] + H+ [periplasm] + 9 Phenylnonanoic acid [periplasm] -> AMP [cytosol] + H+ [cytosol] + Phenyl nonanoyl CoA Phe C90CoA [cytosol] + Diphosphate [cytosol] | several | - | HEJEAJ_01393 | -
ACOAD13f: Acyl CoA dehydrogenase  Phenylnonanoyl CoA | FAD + Phenyl nonanoyl CoA Phe C90CoA <-> FADH2 + Phenyl nona 2 enoyl CoA | cytosol | - | HEJEAJ_00679 | -
ECOAH17: 3 hydroxyacyl CoA dehydratase  3 hydroxyphenylnonanoyl CoA | H2O + Phenyl nona 2 enoyl CoA <-> 3 Hydroxyphenylnonanoyl CoA | cytosol | - | HEJEAJ_01030 | -
HACD13i: 3 hydroxyacyl CoA dehydrogenase  3 oxophenynonanoyl CoA | 3 Hydroxyphenylnonanoyl CoA + NAD+ -> 3 Oxophenylnonanoyl CoA + H+ + NADH | cytosol | - | HEJEAJ_01030 | -
FACOALT60t2pp: Fatty acid  CoA ligase  6 acetylthiohexanoate transport via vectoral Co A coupling | 6 acetylthiohexanoic acid [periplasm] + ATP [cytosol] + CoA [cytosol] + H+ [periplasm] -> 6 Acetylthiohexanoyl CoA [cytosol] + AMP [cytosol] + H+ [cytosol] + Diphosphate [cytosol] | several | - | HEJEAJ_01393 | -
ACOAD20f: Acyl CoA dehydrogenase  6 acetylthiohexanoyl CoA | FAD + 6 Acetylthiohexanoyl CoA <-> FADH2 + 6 acetylthiohex 2 enoyl CoA | cytosol | - | - | -
ECOAH23: 3 hydroxyacyl CoA dehydratase  3 hydroxy 6 acetylthiohexanoyl CoA | 6 acetylthiohex 2 enoyl CoA + H2O <-> 3 Hydroxy 6 acetylthiohexanoyl CoA | cytosol | - | HEJEAJ_01030 | -
HACD19i: 3 hydroxyacyl CoA dehydrogenase  3 oxo 6acetylthiohexanoyl CoA | 3 Hydroxy 6 acetylthiohexanoyl CoA + NAD+ -> 3 Oxo 6 acetylthiohexanoyl CoA + H+ + NADH | cytosol | - | HEJEAJ_01030 or HEJEAJ_01175 | -
KAT19: Acetyl CoA C acyltransferase  3 oxo 6 acetylthiohexanoyl CoA | 3 Oxo 6 acetylthiohexanoyl CoA + CoA -> 4 Acetylthiobutanoyl CoA + Acetyl-CoA | cytosol | - | HEJEAJ_01190 | -
ACOAD21f: Acyl CoA dehydrogenase  4 acetylthiobutanoyl CoA | FAD + 4 Acetylthiobutanoyl CoA <-> FADH2 + 4 acetylthiobut 2 enoyl CoA | cytosol | - | - | -
ECOAH24: 3 hydroxyacyl CoA dehydratase  3 hydroxy 4 acetylthiobutanoyl CoA | 4 acetylthiobut 2 enoyl CoA + H2O <-> 3 Hydroxy 4 acetylthiobutanyl CoA | cytosol | - | HEJEAJ_01030 | -
HACD20i: 3 hydroxyacyl CoA dehydrogenase  3 oxo  11Z  octadecenyl CoA | 3 hydroxy 11Z octadecenyl CoA + NAD+ -> 3 oxo 11Z octadecenyl CoA + H+ + NADH | cytosol | - | HEJEAJ_01030 or HEJEAJ_01175 | -
KAT20: Acetyl CoA C acyltransferase  cis hexadec 9 enoyl CoA | 3 oxo 11Z octadecenyl CoA + CoA -> Acetyl-CoA + Hexadecenoyl-CoA (n-C16:1CoA) | cytosol | - | HEJEAJ_01190 | -
HACD21i: 3 hydroxyacyl CoA dehydrogenase  3 oxo  9Z  hexadecenyl CoA | S 3 hydroxy 9Z hexadecenyl CoA + NAD+ -> 3 oxo 9Z hexadecenyl CoA + H+ + NADH | cytosol | - | HEJEAJ_01030 or HEJEAJ_01175 | -
KAT21: Acetyl CoA C acyltransferase  cis tetradec 7 enoyl CoA | 3 oxo 9Z hexadecenyl CoA + CoA -> Acetyl-CoA + Tetradecenoyl-CoA (n-C14:1CoA) | cytosol | - | HEJEAJ_01190 | -
HACD22i: 3 hydroxyacyl CoA dehydrogenase  3 oxo  7Z  tetradecenyl CoA | S 3 hydroxy 7Z tetradecenyl CoA + NAD+ -> 3 oxo 7Z tetradecenyl CoA + H+ + NADH | cytosol | - | HEJEAJ_01030 or HEJEAJ_01175 | -
KAT22: Acetyl CoA C acyltransferase  cis dodedec 5 enoyl CoA  C121d5 | 3 oxo 7Z tetradecenyl CoA + CoA -> Acetyl-CoA + Cis dodedec 5 enoyl CoA | cytosol | - | HEJEAJ_01190 | -
HACD23i: 3 hydroxyacyl CoA dehydrogenase  3 oxo  5Z  dodedecenyl CoA | S 3 hydroxy 5Z dodedecenyl CoA + NAD+ -> 3 oxo 5Z dodedecenyl CoA + H+ + NADH | cytosol | - | HEJEAJ_01030 or HEJEAJ_01175 | -
KAT23: Acetyl CoA C acyltransferase  cis dec 3 enoyl CoA  C101d3 | CoA + 3 oxo 5Z dodedecenyl CoA -> Acetyl-CoA + 1-decanoyl-CoA | cytosol | - | HEJEAJ_01190 | -
23CTI1: Decenyl coa cis trans isomerization  cis dec 3 enoyl CoA | 1-decanoyl-CoA -> Trans-Dec-2-enoyl-CoA | cytosol | - | HEJEAJ_01030 | -
HACD24i: 3 hydroxyacyl CoA dehydrogenase  3 oxo  9Z  octadecenyl CoA | S 3 hydroxy 9Z octadecenyl CoA + NAD+ -> 3 oxo 9Z octadecenyl CoA + H+ + NADH | cytosol | - | HEJEAJ_01030 or HEJEAJ_01175 | -
KAT24: Acetyl CoA C acyltransferase  cis hexadec 7 enoyl CoA | 3 oxo 9Z octadecenyl CoA + CoA -> Acetyl-CoA + Cis hexadec 7 enoyl CoA | cytosol | - | HEJEAJ_01190 | -
HACD25i: 3 hydroxyacyl CoA dehydrogenase  3 oxo  7Z  hexadecenyl CoA | S 3 hydroxy 7Z hexadecenyl CoA + NAD+ -> 3 oxo 7Z hexadecenyl CoA + H+ + NADH | cytosol | - | HEJEAJ_01030 or HEJEAJ_01175 | -
KAT25: Acetyl CoA C acyltransferase  cis tetradec 5 enoyl CoA | 3 oxo 7Z hexadecenyl CoA + CoA -> Acetyl-CoA + Cis tetradec 5 enoyl CoATetradecenoyl CoA n C141d5CoA | cytosol | - | HEJEAJ_01190 | -
HACD26i: 3 hydroxyacyl CoA dehydrogenase  3 oxo  5Z  tetradecenyl CoA | 3-hydroxy-(5Z)-dodecenoyl-CoA + NAD+ -> 3 oxo 5Z tetradecenyl CoA + H+ + NADH | cytosol | - | HEJEAJ_01030 or HEJEAJ_01175 | -
KAT26: Acetyl CoA C acyltransferase  cis dodedec 3 enoyl CoA  C121d3 | 3 oxo 5Z tetradecenyl CoA + CoA -> Acetyl-CoA + Cis dodedec 3 enoyl CoAdodedecenoyl CoA n C121d3CoA | cytosol | - | HEJEAJ_01190 | -
23CTI2: Dodecenyl coa cis trans isomerization  cis dodec 3 enoyl CoA | Cis dodedec 3 enoyl CoAdodedecenoyl CoA n C121d3CoA -> Trans-Dodec-2-enoyl-CoA | cytosol | - | HEJEAJ_01030 | -
HACD27i: 3 hydroxyacyl CoA dehydrogenase  3 oxo  6Z  octadecenyl CoA | S 3 hydroxy 6Z octadecenyl CoA + NAD+ -> 3 oxo 6Z octadecenyl CoA + H+ + NADH | cytosol | - | HEJEAJ_01030 or HEJEAJ_01175 | -
KAT27: Acetyl CoA C acyltransferase  cis hexadec 4 enoyl CoA | 3 oxo 6Z octadecenyl CoA + CoA -> Acetyl-CoA + Cis hexadec 4 enoyl CoA | cytosol | - | HEJEAJ_01190 | -
HACD28i: 3 hydroxyacyl CoA dehydrogenase  3 oxo  4Z  hexadecenyl CoA | S 3 hydroxy 4Z hexadecenyl CoA + NAD+ -> 3 oxo 4Z hexadecenyl CoA + H+ + NADH | cytosol | - | HEJEAJ_01030 or HEJEAJ_01175 | -
KAT28: Acetyl CoA C acyltransferase  cis tetradec 2 enoyl CoA | 3 oxo 4Z hexadecenyl CoA + CoA -> Acetyl-CoA + Cis tetradec 2 enoyl CoATetradecenoyl CoA n C141 2Z CoA | cytosol | - | HEJEAJ_01190 | -
CTI1: Cis trans enoyl CoA isomerase  cis tetradec 2 enoyl CoA | Cis tetradec 2 enoyl CoATetradecenoyl CoA n C141 2Z CoA <-> Trans-Tetradec-2-enoyl-CoA | cytosol | - | - | -
HACD29i: 3 hydroxyacyl CoA dehydrogenase  3 oxo  9Z 12Z  octadec dienyl CoA | S 3 hydroxy 9Z 12Z octadecedienyl CoA + NAD+ -> 3 oxo 9Z 12Z octadec dienyl CoA + H+ + NADH | cytosol | - | HEJEAJ_01030 or HEJEAJ_01175 | -
KAT29: Acetyl CoA C acyltransferase  cis cis hexadec 7 10 dienoyl CoA | 3 oxo 9Z 12Z octadec dienyl CoA + CoA -> Acetyl-CoA + Cis cis hexadec 7 10 dienoyl CoA | cytosol | - | HEJEAJ_01190 | -
HACD30i: 3 hydroxyacyl CoA dehydrogenase  3 oxo  7Z 10Z  hexadec dienyl CoA | 3-hydroxy-(7Z,10Z)-hexadecadienoyl-CoA + NAD+ -> 3-oxo-(7Z,10Z)-hexadecadienoyl-CoA + H+ + NADH | cytosol | - | HEJEAJ_01030 or HEJEAJ_01175 | -
KAT30: Acetyl CoA C acyltransferase  cis cis tetradec 5 8 dienoyl CoA | 3-oxo-(7Z,10Z)-hexadecadienoyl-CoA + CoA -> Acetyl-CoA + Cis cis tetradec 5 8 dienoyl CoA | cytosol | - | HEJEAJ_01190 | -
HACD31i: 3 hydroxyacyl CoA dehydrogenase  3 oxo  5Z 8Z  tetradec dienyl CoA | S 3 hydroxy 5Z 8Z tetradecedienyl CoA + NAD+ -> 3 oxo 5Z 8Z tetradec dienyl CoA + H+ + NADH | cytosol | - | HEJEAJ_01030 or HEJEAJ_01175 | -
KAT31: Acetyl CoA C acyltransferase  cis cis dodedec 3 6 dienoyl CoA | 3 oxo 5Z 8Z tetradec dienyl CoA + CoA -> Acetyl-CoA + Cis cis dodedec 3 6 dienoyl CoA | cytosol | - | HEJEAJ_01190 | -
23CTI3: Cis trans isomerization  cis trans isomerization  3Z 6Z dodec dienoyl CoA | Cis cis dodedec 3 6 dienoyl CoA -> Trans cis dodedec 2 6 dienoyl CoA | cytosol | - | HEJEAJ_01030 | -
HACD32i: 3 hydroxyacyl CoA dehydrogenase  3 oxo  6Z  dodedecenyl CoA | S 3 hydroxy 6Z dodedecenyl CoA + NAD+ -> 3 oxo 6Z dodedecenyl CoA + H+ + NADH | cytosol | - | HEJEAJ_01030 or HEJEAJ_01175 | -
KAT32: Acetyl CoA C acyltransferase  4 cis decenoyl CoA | 3 oxo 6Z dodedecenyl CoA + CoA -> Acetyl-CoA + 4 cis decenoyl CoA | cytosol | - | HEJEAJ_01190 | -
HACD33i: 3 hydroxyacyl CoA dehydrogenase  3 oxo  4Z  decenyl CoA | 3 Hydroxy 4Z decenoyl CoA + NAD+ -> 3 oxo 4Z decenoyl CoA + H+ + NADH | cytosol | - | HEJEAJ_01030 or HEJEAJ_01175 | -

Genes: HEJEAJ_01030, HEJEAJ_02251, HEJEAJ_00679, HEJEAJ_01052, HEJEAJ_00892, HEJEAJ_01393, HEJEAJ_01600, HEJEAJ_01175, HEJEAJ_01190